# Novobiocin biosynthesis - Campylobacter jejuni subsp. jejuni 00-2426
KEGG pathway cjej00401
Organism: Campylobacter jejuni subsp. jejuni 00-2426 (Prokaryotes > Bacteria > Campylobacterota > Campylobacter)
Projected from a reference pathway through KEGG orthologs, so not all of it need apply to this organism.
Class: Metabolism > Biosynthesis of other secondary metabolites

Reactions
* L-Tyrosine <=> 3-(4-Hydroxyphenyl)pyruvate. L-Tyrosine + 2-Oxoglutarate <=> 3-(4-Hydroxyphenyl)pyruvate + L-Glutamate (R00734, EC 2.6.1.1, 2.6.1.9). Catalysed by aspartate aminotransferase: N564_00741; histidinol-phosphate aminotransferase: N564_02385, N564_00301.
* Prephenate => 3-(4-Hydroxyphenyl)pyruvate. Prephenate + NAD+ <=> 3-(4-Hydroxyphenyl)pyruvate + CO2 + NADH + H+ (R01728, EC 1.3.1.12). Catalysed by prephenate dehydrogenase: N564_00123.
